Arginine and proline metabolism in Salmonella enterica subsp enterica serovar Montevideo str 366867
Subsystem of AGORA2 Salmonella enterica subsp enterica serovar Montevideo str 366867, a genome-scale metabolic model of Salmonella enterica subsp enterica serovar Montevideo str 366867, version 2.01. It holds 46 reactions and 67 genes.

reaction | equation | compartment | EC | gene rule | PMID
1P4H2CBXLAH: 1-Pyrroline-4-hydroxy-2-carboxylate aminohydrolase (decyclizing) | 1-Pyrroline-4-hydroxy-2-carboxylate + H2O + H+ <=> 2,5-Dioxopentanoate + Ammonium | cytosol | 3.5.4.22 | SEEM867_RS01795 | -
5DOAN: 5-deoxyadenosine nuclosidase | 5-Deoxyadenosine + H2O => 5-deoxyribose + Adenine | cytosol | - | - | -
ACOTA: acetylornithine transaminase | N(2)-acetyl-L-ornithine + 2-Oxoglutarate <=> 2-acetamido-5-oxopentanoate + L-glutamate | cytosol | 2.6.1.11 | 858314.3.3581_7.peg | -
GLU5K: glutamate 5-kinase | ATP + L-glutamate => ADP + L-Glutamate 5-phosphate | cytosol | 2.7.2.11 | 858314.3.269.peg | -
G5SDr: Glutamate-5-semialdehyde dehydrogenase, reversible | L-Glutamate 5-phosphate + H+ + NADPH <=> L-Glutamate 5-semialdehyde + NADP+ + phosphate | cytosol | 1.2.1.41 | 858314.3.270.peg | -
ORNTAC: ornithine transacetylase | N(2)-acetyl-L-ornithine + L-glutamate <=> N-acetyl-L-glutamate(2-) + Ornithine | cytosol | 2.3.1.35 | 858314.3.3582_17.peg | -
ACGK: acetylglutamate kinase | N-acetyl-L-glutamate(2-) + ATP => N-acetyl-L-gamma-glutamyl phosphate(3-) + ADP | cytosol | 2.7.2.8 | (SEEM867_RS17350 or WP_001068659.1) or (SEEM867_RS17350 or WP_001068659.1) | -
ARGAMDTR: L-Arginine:glycine amidinotransferase | 4-Aminobutanoate + L-arginine <=> 4-Guanidinobutanoate + Ornithine | cytosol | - | SEEM867_RS13700 or SEEM867_RS17380 or WP_000130179.1 or SEEM867_RS16100 | -
4GBTAH: 4-Guanidinobutanoate amidinohydrolase | 4-Guanidinobutanoate + H2O <=> 4-Aminobutanoate + Urea | cytosol | - | WP_001180672.1 or SEEM867_RS18350 | -
ADMDC: Adenosylmethionine Decarboxylase | S-Adenosyl-L-methionine + H+ => S-Adenosylmethioninamine + CO2 | cytosol | 4.1.1.50 | SEEM867_RS16885 | -
ALPHNH: allophanate hydrolase | Allophanate + H2O + 3 H+ => 2 CO2 + 2 Ammonium | cytosol | 3.5.1.54 | SEEM867_RS19955 and SEEM867_RS19960 | -
AMID: amidase | 4-Guanidinobutanamide + H2O => 4-Guanidinobutanoate + Ammonium | cytosol | 3.5.1.4 | SEEM867_RS01310 | -
AMID2: amidase | H2O + 2-Phenylacetamide => Ammonium + phenylacetate | cytosol | 3.5.1.4 | SEEM867_RS01310 | -
AMID4: amidase | Acetamide + H2O => Acetate + Ammonium | cytosol | 3.5.1.4 | SEEM867_RS01310 | -
AMID5: amidase | Acrylamide + H2O => acrylate + Ammonium | cytosol | 3.5.1.4 | SEEM867_RS01310 | -
ARGDA: Arginine deiminase | L-arginine + H2O => L-citrulline + Ammonium | cytosol | 3.5.3.6 | (SEEM867_RS15380 or WP_000410844.1) or (SEEM867_RS15380 or WP_000410844.1) | -
ARGDC: arginine decarboxylase | L-arginine + H+ => agmatinium(2+) + CO2 | cytosol | 4.1.1.19 | SEEM867_RS14475 or SEEM867_RS07810 or (WP_000978690.1 or WP_001278580.1) | -
AGMT: agmatinase | agmatinium(2+) + H2O => Putrescine + Urea | cytosol | 3.5.3.11 | SEEM867_RS07805 or WP_000105550.1 | -
PSCNABT: Spermidine:putrescine 4-aminobutyltransferase | Putrescine + Spermidine <=> trimethylenediaminium + Homospermidine | cytosol | - | WP_000197213.1 or SEEM867_RS04925 or SEEM867_RS17415 | -
PTRCABT: Putrescine:putrescine 4-aminobutyltransferase (ammonia-forming) | 2 Putrescine <=> Homospermidine + Ammonium | cytosol | - | SEEM867_RS04925 or SEEM867_RS17415 or WP_000197213.1 | -
PTRCTA: Putrescine Transaminase | 2-Oxoglutarate + Putrescine => 4-Aminobutanal + L-glutamate | cytosol | 2.6.1.29 | SEEM867_RS08500 or WP_000581214.1 | -
ARGR: Arginine racemase | L-arginine <=> D-arginine | cytosol | - | SEEM867_RS00435 or SEEM867_RS03190 | -
AST: Arginine succinyltransferase | L-arginine + Succinyl-CoA => CoA + H+ + N2-Succinyl-L-arginine | cytosol | 2.3.1.109 | WP_001263885.1 or SEEM867_RS11005 | -
SADH: Succinylarginine dihydrolase | 2 H2O + 2 H+ + N2-Succinyl-L-arginine => CO2 + 2 Ammonium + N2-Succinyl-L-ornithine | cytosol | 2.6.1.69 | (WP_000123953.1 or SEEM867_RS10995) or (WP_000410844.1 or SEEM867_RS15380) | -
SOTA: Succinylornithine transaminase | 2-Oxoglutarate + N2-Succinyl-L-ornithine => L-glutamate + N2-Succinyl-L-glutamate 5-semialdehyde | cytosol | 2.6.1.81 | SEEM867_RS11010 | -
SGSAD: Succinylglutamic semialdehyde dehydrogenase | H2O + NAD+ + N2-Succinyl-L-glutamate 5-semialdehyde => 2 H+ + NADH + N2-Succinyl-L-glutamate | cytosol | 1.2.1.71 | SEEM867_RS11000 | -
SGDS: Succinylglutamate desuccinylase | H2O + N2-Succinyl-L-glutamate => L-glutamate + Succinate | cytosol | 3.5.1.96 | (SEEM867_RS10990 or WP_000368447.1) or (SEEM867_RS10990 or WP_000368447.1) | -
CBMKr: Carbamate kinase | ATP + CO2 + Ammonium <=> ADP + Carbamoyl phosphate + 2 H+ | cytosol | 2.7.2.2 | WP_000428751.1 or SEEM867_RS15375 | -
ACOCT: N-acetylornithine carbamoyltransferase | N(2)-acetyl-L-ornithine + Carbamoyl phosphate => N-Acetyl-L-citrulline + phosphate | cytosol | 2.1.3.9 | WP_000593025.1 or WP_000098659.1 or SEEM867_RS07795 or SEEM867_RS13695 or WP_000087326.1 | -
CRTNIH: Creatinine iminohydrolase | creatinine + H2O + H+ <=> N-Methylhydantoin + Ammonium | cytosol | - | SEEM867_RS08765 or WP_001176283.1 | -
DAMNO: Diamine oxidase | 1,5-Diaminopentane + H2O + O2 => 5-Aminopentanal + Hydrogen peroxide + Ammonium | cytosol | - | WP_001094307.1 | -
EHGLAT: L-Erythro-4-Hydroxyglutamate:2-Oxoglutarate Aminotransferase | 2-Oxoglutarate + erythro-4-hydroxy-L-glutamate(1-) => 4-hydroxy-2-oxoglutarate(2-) + L-glutamate | cytosol | 2.6.1.1 | SEEM867_RS12425 or WP_000462653.1 | -
DDPGA: 2-dehydro-3-deoxy-phosphogluconate aldolase | 4-hydroxy-2-oxoglutarate(2-) <=> glyoxylate + Pyruvate | cytosol | 4.1.2.14 | (SEEM867_RS19105 and (SEEM867_RS15270 or SEEM867_RS05570 or SEEM867_RS19105)) or (SEEM867_RS05570 or SEEM867_RS15270 or SEEM867_RS19105) | -
GGGABADr: gamma-glutamyl-gamma aminobutyric acid dehydrogenase | gamma-glutamyl-gamma-butyraldehyde + H2O + NADP+ <=> gamma-glutamyl-gamma aminobutyric acid + 2 H+ + NADPH | cytosol | 1.2.1.- | WP_000799940.1 or SEEM867_RS04365 or WP_001289142.1 | -
GGGABARr: Gamma-glutamyl-gamma aminobutyric acid dehydrogenase, NAD | gamma-glutamyl-gamma-butyraldehyde + H2O + NAD+ <=> gamma-glutamyl-gamma aminobutyric acid + 2 H+ + NADH | cytosol | 1.2.1.- | WP_000799940.1 or WP_001289142.1 or SEEM867_RS04365 | -
MBPAOMT: S-Adenosyl-L-methionine:[myelin-basic-protein]-arginine N-omega methyltransferase | S-Adenosyl-L-methionine + [Myeline basic protein] L-arginine <=> S-Adenosyl-L-homocysteine + H+ + [Myeline basic protein] N(omega)-methyl-L-arginine | cytosol | - | WP_000095983.1 | -
MPH: N-Methylputrescine Hydrolase | H2O + N-methylputrescinium(2+) + O2 => 4-Methylaminobutanal + Hydrogen peroxide + Ammonium | cytosol | - | WP_001094307.1 | -
MTAN: methylthioadenosine nucleosidase | 5-Methylthioadenosine + H2O => 5-Methylthio-D-ribose + Adenine | cytosol | 3.2.2.16 | SEEM867_RS17095 and SEEM867_RS17095 | -
P5CRyr: L-ProlineNADP+ 5-oxidoreductase | NADP+ + L-proline <=> 1-Pyrroline-5-carboxylate + 2 H+ + NADPH | cytosol | 1.5.1.2 | SEEM867_RS01650 or WP_000412193.1 | -
PRO1x: L-ProlineNAD+ 5-Oxidoreductase | NAD+ + L-proline => 1-Pyrroline-5-carboxylate + 2 H+ + NADH | cytosol | 1.5.1.2, 1.5.99.8 | WP_000412193.1 or SEEM867_RS01650 | -
PROD2: Proline Dehydrogenase | FAD + L-proline => 1-Pyrroline-5-carboxylate + FADH2 + H+ | cytosol | 1.5.-.-, 1.5.99.8 | SEEM867_RS12070 | -
PROD3: Proline dehydrogenase (trans-4-Hydroxy-L-proline) | trans-4-hydroxy-L-proline + FAD <=> L-1-Pyrroline-3-hydroxy-5-carboxylate + FADH2 + H+ | cytosol | 1.5.99.8 | SEEM867_RS12070 | -
GSPMDA: Glutathionylspermidine amidase | Glutathionylspermidine + H2O => Reduced glutathione + Spermidine | cytosol | 3.5.1.78 | SEEM867_RS08095 | -
GSPMDS: Glutathionylspermidine synthetase | ATP + Reduced glutathione + Spermidine => ADP + Glutathionylspermidine + H+ + phosphate | cytosol | 6.3.1.8 | SEEM867_RS08095 or WP_000442833.1 | -
SPMDAT1: Spermidine acetyltransferase | Acetyl-CoA + Spermidine => N(1)-acetylspermidinium(2+) + CoA + H+ | cytosol | 2.3.1.57 | SEEM867_RS10025 or WP_000199997.1 | -
SPMDAT2: Spermidine acetyltransferase (N8) | Acetyl-CoA + Spermidine => CoA + H+ + N(8)-acetylspermidinium(2+) | cytosol | 2.3.1.57, 2.6.1.29 | SEEM867_RS10025 or WP_000199997.1 | -

Genes: SEEM867_RS01795, WP_001180672.1, SEEM867_RS18350, SEEM867_RS17350, WP_001068659.1, WP_000593025.1, WP_000098659.1, SEEM867_RS07795, SEEM867_RS13695, WP_000087326.1, 858314.3.3581_7.peg, SEEM867_RS16885, SEEM867_RS07805, WP_000105550.1, SEEM867_RS19955, SEEM867_RS19960, SEEM867_RS01310, SEEM867_RS13700, SEEM867_RS17380, WP_000130179.1, SEEM867_RS16100, SEEM867_RS15380, WP_000410844.1, SEEM867_RS14475, SEEM867_RS07810, WP_000978690.1, WP_001278580.1, SEEM867_RS00435, SEEM867_RS03190, WP_001263885.1, SEEM867_RS11005, WP_000428751.1, SEEM867_RS15375, SEEM867_RS08765, WP_001176283.1, WP_001094307.1, SEEM867_RS19105, SEEM867_RS15270, SEEM867_RS05570, SEEM867_RS12425, WP_000462653.1, 858314.3.270.peg, WP_000799940.1, SEEM867_RS04365, WP_001289142.1, 858314.3.269.peg, SEEM867_RS08095, WP_000442833.1, WP_000095983.1, SEEM867_RS17095, 858314.3.3582_17.peg, SEEM867_RS01650, WP_000412193.1, SEEM867_RS12070, WP_000197213.1, SEEM867_RS04925, SEEM867_RS17415, SEEM867_RS08500, WP_000581214.1, WP_000123953.1, SEEM867_RS10995, SEEM867_RS10990, WP_000368447.1, SEEM867_RS11000, SEEM867_RS11010, SEEM867_RS10025, WP_000199997.1